# De Novo Triacylglycerol Biosynthesis TG(18:0/20:4(8Z,11Z,14Z,17Z)/24:0) (SMP0090061, PW091081)

Organism: Rattus norvegicus
Category: Metabolite Pathway / Metabolic
Propagated by homology from SMP0018770

## Summary
A triglyceride (TG, triacylglycerol, TAG, or triacylglyceride) is an ester derived from glycerol and three fatty acids. Triglycerides are the main constituents of body fat in humans and other animals, as well as vegetable fat. They are also present in the blood to enable the bidirectional transference of adipose fat and blood glucose from the liver, and are a major component of human skin oils (Wikipedia). De novo biosynthesis of triglycerides is also known as the phosphatidic acid pathway, and it is mainly associated with the liver and adipose tissue. All membrane-localized enzymes are coloured dark green in the image. First, dihydroxyacetone phosphate (or glycerone phosphate) from glycolysis is used by the cytosolic enzyme glycerol-3-phosphate dehydrogenase [NAD(+)] to synthesize sn-glycerol 3-phosphate. Second, the mitochondrial outer membrane enzyme glycerol-3-phosphate acyltransferase esterifies an acyl-group to the sn-1 position of sn-glycerol 3-phosphate to form 1-acyl-sn-glycerol 3-phosphate (lysophosphatidic acid or LPA). The next three steps are localized to the endoplasmic reticulum membrane. The enzyme 1-acyl-sn-glycerol-3-phosphate acyltransferase converts LPA into phosphatidic acid (1,2-diacyl-sn-glycerol 3-phosphate) by esterifying an acyl-group to the sn-2 position of the glycerol backbone. Next, magnesium-dependent phosphatidate phosphatase catalyzes the conversion of phosphatidic acid into diacylglycerol. Last, the enzyme diacylglycerol O-acyltransferase synthesizes triacylglycerol from diacylglycerol and a fatty acyl-CoA.

## Reactions
1. NADH + Dihydroxyacetone phosphate + Hydrogen Ion => NAD + Glycerol 3-phosphate; catalyst: Glycerol-3-phosphate dehydrogenase [NAD(+)], cytoplasmic (Gpd1l)
2. Stearoyl-CoA + Glycerol 3-phosphate => Coenzyme A + LPA(18:0/0:0); catalyst: Glycerol-3-phosphate acyltransferase 2, mitochondrial (Gpat2)
3. Transport: LPA(18:0/0:0) [Mitochondrial Outer Membrane] => LPA(18:0/0:0) [Endoplasmic Reticulum Membrane]
4. LPA(18:0/0:0) + Eicosatetraenoyl-CoA => Coenzyme A + PA(18:0/20:4(8Z,11Z,14Z,17Z)); catalyst: 1-acylglycerol-3-phosphate O-acyltransferase 1
5. Water + PA(18:0/20:4(8Z,11Z,14Z,17Z)) => DG(18:0/20:4(8Z,11Z,14Z,17Z)/0:0) + Phosphate; catalyst: Lipin 2
6. DG(18:0/20:4(8Z,11Z,14Z,17Z)/0:0) + Tetracosanoyl-CoA => Coenzyme A + TG(18:0/20:4(8Z,11Z,14Z,17Z)/24:0); catalyst: Diacylglycerol O-acyltransferase (Dgat1)

## Linked pathways
Glycolysis via Dihydroxyacetone phosphate

## Proteins
Glycerol-3-phosphate dehydrogenase [NAD(+)] (Gpd1l, D3ZAP9); Glycerol-3-phosphate acyltransferase 2, mitochondrial (Gpat2, D3ZI76); 1-acylglycerol-3-phosphate O-acyltransferase 1; Lipin 2; Diacylglycerol O-acyltransferase 1 (Dgat1, Q9ERM3)

## Metabolites
Coenzyme A; DG(18:0/20:4(8Z,11Z,14Z,17Z)/0:0); Dihydroxyacetone phosphate; Eicosatetraenoyl-CoA; Glycerol 3-phosphate; Hydrogen Ion; LPA(18:0/0:0); NAD; NADH; PA(18:0/20:4(8Z,11Z,14Z,17Z)); Phosphate; Stearoyl-CoA; TG(18:0/20:4(8Z,11Z,14Z,17Z)/24:0); Tetracosanoyl-CoA; Water

## References
PMID 15057822, PMID 22673903